# Nicotinate and nicotinamide metabolism - Streptococcus suis 98HAH33 (serotype 2)
KEGG pathway ssv00760
Organism: Streptococcus suis 98HAH33 (serotype 2) (Prokaryotes > Bacteria > Bacilli > Streptococcus)
Projected from a reference pathway through KEGG orthologs, so not all of it need apply to this organism.
Only part of this genome's gene assignments is listed here.
Class: Metabolism > Metabolism of cofactors and vitamins

[Reactions]
- Nicotinate D-ribonucleotide <=> Deamino-NAD+. ATP + Nicotinate D-ribonucleotide <=> Diphosphate + Deamino-NAD+ (R03005, EC 2.7.7.1, 2.7.7.18). Catalysed by nicotinate-nucleotide adenylyltransferase: SSU98_0360; HTH-type transcriptional regulator, transcriptional repressor of NAD biosynthesis genes: SSU98_1978.
- Deamino-NAD+ => NAD+. ATP + Deamino-NAD+ + Ammonia <=> AMP + Diphosphate + NAD+ (R00189, EC 6.3.1.5). Catalysed by NAD+ synthase: SSU98_1684.
- Nicotinate D-ribonucleotide <=> Nicotinate. Nicotinate D-ribonucleotide + Diphosphate + ADP + Orthophosphate <=> Nicotinate + 5-Phospho-alpha-D-ribose 1-diphosphate + ATP + H2O + H+ (R01724, EC 6.3.4.21). Catalysed by nicotinate phosphoribosyltransferase: SSU98_1683.
- Nicotinate D-ribonucleotide => Nicotinate D-ribonucleoside. Nicotinate D-ribonucleotide + H2O <=> Nicotinate D-ribonucleoside + Orthophosphate (R03346, EC 3.1.3.5). Catalysed by 5'-nucleotidase / UDP-sugar diphosphatase: SSU98_2122.
- Nicotinate D-ribonucleoside <=> Nicotinate. Nicotinate D-ribonucleoside + Orthophosphate <=> Nicotinate + alpha-D-Ribose 1-phosphate + H+ (R02295, EC 2.4.2.1). Catalysed by purine-nucleoside phosphorylase: SSU98_1454; purine-nucleoside phosphorylase: SSU98_1453.
- Nicotinamide D-ribonucleotide <=> NAD+. ATP + Nicotinamide D-ribonucleotide <=> Diphosphate + NAD+ (R00137, EC 2.7.7.1, 2.7.7.18). Catalysed by nicotinate-nucleotide adenylyltransferase: SSU98_0360; HTH-type transcriptional regulator, transcriptional repressor of NAD biosynthesis genes: SSU98_1978.
- NAD+ => NADP+. ATP + NAD+ <=> ADP + NADP+ (R00104, EC 2.7.1.23). Catalysed by NAD+ kinase: SSU98_1074.
- Nicotinamide D-ribonucleotide => Nicotinamide-beta-riboside. Nicotinamide D-ribonucleotide + H2O <=> Nicotinamide-beta-riboside + Orthophosphate (R02323, EC 3.1.3.5). Catalysed by 5'-nucleotidase / UDP-sugar diphosphatase: SSU98_2122.
- Nicotinamide-beta-riboside <=> Nicotinamide. Nicotinamide-beta-riboside + Orthophosphate <=> Nicotinamide + alpha-D-Ribose 1-phosphate (R02294, EC 2.4.2.1). Catalysed by purine-nucleoside phosphorylase: SSU98_1454; purine-nucleoside phosphorylase: SSU98_1453.
- Nicotinamide-beta-riboside => Nicotinamide D-ribonucleotide. ATP + Nicotinamide-beta-riboside <=> ADP + Nicotinamide D-ribonucleotide (R02324, EC 2.7.1.22). Catalysed by HTH-type transcriptional regulator, transcriptional repressor of NAD biosynthesis genes: SSU98_1978.
